One subsystem of KBase model GCF_000183745.1, a genome-scale metabolic model of Oceanithermus profundus DSM 14977: 3 reactions and 6 genes.
The model file names no subsystems; reactions are grouped by the subsystem or pathway that their identifiers have in BiGG, VMH, KEGG or MetaCyc, so a group may be only a fragment of its pathway.

reaction | equation | compartment | EC | gene rule | PMID
(S)-3-Hydroxybutanoyl-CoA:NAD+ oxidoreductase | NAD + (S)-3-Hydroxybutyryl-CoA ⇌ NADH + H+ + Acetoacetyl-CoA | cytosol | 1.1.1.211, 1.1.1.35 | OCEPR_RS04690 | -
Acetyl-CoA:acetyl-CoA C-acetyltransferase | 2 Acetyl-CoA ⇌ CoA + Acetoacetyl-CoA | cytosol | 2.3.1.9 | (OCEPR_RS04550 and OCEPR_RS04695) or (OCEPR_RS04550 and OCEPR_RS04695) | -
(S)-3-Hydroxybutanoyl-CoA hydro-lyase | (S)-3-Hydroxybutyryl-CoA ⇌ H2O + Crotonyl-CoA | cytosol | 4.2.1.-, 4.2.1.17, 4.2.1.55 | OCEPR_RS11865 and OCEPR_RS10080 and OCEPR_RS05865 | -

Genes: OCEPR_RS04690, OCEPR_RS04550, OCEPR_RS04695, OCEPR_RS11865, OCEPR_RS10080, OCEPR_RS05865

Subsystem: Fatty Acid Degradation